# Cardiolipin Biosynthesis CL(11:0/i-12:0/16:0/24:0) (SMP0261125)

Organism: Mus musculus
Category: Metabolite Pathway / Metabolic

## Description
Cardiolipin (CL) is an important component of the inner mitochondrial membrane where it constitutes about 20% of the total lipid composition. It is essential for the optimal function of numerous enzymes that are involved in mitochondrial energy metabolism (Wikipedia). Cardiolipin biosynthesis occurs mainly in the mitochondria, but there also exists an alternative synthesis route for CDP-diacylglycerol that takes place in the endoplasmic reticulum. This second route may supplement this pathway. All membrane-localized enzymes are coloured dark green in the image. First, dihydroxyacetone phosphate (or glycerone phosphate) from glycolysis is used by the cytosolic enzyme glycerol-3-phosphate dehydrogenase [NAD(+)] to synthesize sn-glycerol 3-phosphate. Second, the mitochondrial outer membrane enzyme glycerol-3-phosphate acyltransferase esterifies an acyl-group to the sn-1 position of sn-glycerol 3-phosphate to form 1-acyl-sn-glycerol 3-phosphate (lysophosphatidic acid or LPA). Third, the enzyme 1-acyl-sn-glycerol-3-phosphate acyltransferase converts LPA into phosphatidic acid (PA or 1,2-diacyl-sn-glycerol 3-phosphate) by esterifying an acyl-group to the sn-2 position of the glycerol backbone. PA is then transferred to the inner mitochondrial membrane to continue cardiolipin synthesis. Fourth, magnesium-dependent phosphatidate cytidylyltransferase catalyzes the conversion of PA into CDP-diacylglycerol. Fifth, CDP-diacylglycerol--glycerol-3-phosphate 3-phosphatidyltransferase synthesizes phosphatidylglycerophosphate (PGP). Sixth, phosphatidylglycerophosphatase and protein-tyrosine phosphatase dephosphorylates PGP to form phosphatidylglycerol (PG). Last, cardiolipin synthase catalyzes the synthesis of cardiolipin by transferring a phosphatidyl group from a second CDP-diacylglycerol to PG. It requires a divalent metal cation cofactor.

## References
PMID 3027100, PMID 3755721, PMID 3015943, PMID 1721057, PMID 16682971, PMID 16141072